One subsystem of Generated by homology with MetaCyc database (JunGeng/Microbiota-D3), a genome-scale metabolic model of Alistipes shahii WAL 8301: 9 reactions and 9 genes.

reaction | equation | compartment | EC | gene rule | PMID
2,3-bisphosphoglycerate-dependent phosphoglycerate mutase | 2-phospho-D-glycerate <=> 3-phospho-D-glycerate | system | 5.4.2.11 | gpmA | -
2,3-bisphosphoglycerate-independent phosphoglycerate mutase;2,3-bisphosphoglycerate-dependent phosphoglycerate mutase;cofactor-independent phosphoglycerate mutase | 2-phospho-D-glycerate <=> 3-phospho-D-glycerate | system | 5.4.2.12 | gpmI | -
phosphoglycerate kinase;3-phosphoglycerate kinase | ATP + 3-phospho-D-glycerate <=> ADP + 3-phospho-D-glyceroyl-phosphate | system | 2.7.2.3 | NQ492_RS07690 or tpiA | -
glyceraldehyde-3-phosphate dehydrogenase;NAD-dependent glyceraldehyde-3-phosphate dehydrogenase;NAD+-dependent glyceraldehyde-3-phosphate dehydrogenase;glyceraldehyde 3-phosphate dehydrogenase | D-glyceraldehyde 3-phosphate + NAD+ + phosphate <=> 3-phospho-D-glyceroyl-phosphate + NADH + H+ | system | 1.2.1.12 | gap | -
6-phosphofructokinase;6-phosphofructose kinase | ATP + beta-D-fructofuranose 6-phosphate => ADP + beta-D-fructose 1,6-bisphosphate + H+ | system | 2.7.1.11 | pfkA | -
fructose-bisphosphate aldolase;fructose-1,6-bisphosphate aldolase;D-fructose-1,6-bisphosphate D-glyceraldehyde-3-phosphate-lyase (glycerone-phosphate-forming);fructose bisphosphate aldolase;D-fructose 1,6-bisphosphate aldolase | beta-D-fructose 1,6-bisphosphate <=> glycerone phosphate + D-glyceraldehyde 3-phosphate | system | 4.1.2.13 | NQ492_RS15790 | -
triose phosphate isomerase;D-glyceraldehyde-3-phosphate aldose-ketose-isomerase;triosephosphate isomerase;triose-phosphate isomerase | D-glyceraldehyde 3-phosphate <=> glycerone phosphate | system | 5.3.1.1 | tpiA | -
enolase;phosphoglycerate enolase;phosphopyruvate hydratase | 2-phospho-D-glycerate <=> phosphoenolpyruvate + H2O | system | 4.2.1.11 | eno | -
pyruvate kinase | ADP + phosphoenolpyruvate + H+ => ATP + pyruvate | system | 2.7.1.40 | pyk | -

Genes: gpmA, gap, NQ492_RS15790, pfkA, gpmI, eno, tpiA, NQ492_RS07690, pyk

Subsystem: glycolysis II (from fructose 6-phosphate)